One subsystem of MD3 (SystemsBioinformatics/pub-data), a genome-scale metabolic model of an organism or community that the file does not name: 12 reactions and 8 genes.

1. 6-phosphogluconate dehydratase, EC 4.2.1.12
   6-Phospho-D-gluconate → 2-Dehydro-3-deoxy-D-gluconate 6-phosphate + H2O  (cytosol)
   Genes: BP1940

2. Flavodoxin : nadp reductase
   2 Flavodoxin reduced + H+ + Nicotinamide adenine dinucleotide - reduced + 2 Nicotinamide adenine dinucleotide phosphate ⇌ 2 Flavodoxin semi oxidized + Nicotinamide adenine dinucleotide + 2 Nicotinamide adenine dinucleotide phosphate - reduced  (cytosol)
   Genes: BP0847

3. NADH dehydrogenase
   3 H+ [cytosol] + Nicotinamide adenine dinucleotide - reduced [cytosol] + Ubiquinone [cytosol] → 2 H+ [extracellular space] + Nicotinamide adenine dinucleotide [cytosol] + Ubiquinol [cytosol]
   Genes: BP0845

4. Succinate dehydrogenase cytochrome b
   Flavin adenine dinucleotide reduced + Ubiquinone ⇌ Flavin adenine dinucleotide oxidized + Ubiquinol  (cytosol)
   Genes: BP1940

5. Menaquinone:FAD oxidoreductase
   Flavin adenine dinucleotide reduced + Menaquinone 8 → Flavin adenine dinucleotide oxidized + Menaquinol 8  (cytosol)
   Genes: BP0962

6. Hydrogenase (menaquinole, no proton translocation) (periplasm)
   Menaquinol 8 [cytosol] → Hydrogen [periplasm] + Menaquinone 8 [cytosol]
   Genes: BP3166 Closed in the default model.

7. NADPH Quinone Reductase (Menaquinone-8)
   H+ + Menaquinone 8 + Nicotinamide adenine dinucleotide phosphate - reduced → Menaquinol 8 + Nicotinamide adenine dinucleotide phosphate  (cytosol)
   Genes: BP0847

8. Ferredoxin cytochrome c reductase ( 2 protons)
   Ferredoxin (oxidized form 4:2) [cytosol] + 2 H+ [periplasm] + 2 Perimplasmic cytochromes c type reduced 1 [periplasm] ⇌ Ferredoxin (reduced form 4:2) [cytosol] + 2 H+ [cytosol] + 2 Periplasmic cytochromes c type oxidized 1 [periplasm]
   Genes: BP3582

9. Ferredoxin : nadp reductase
   Ferredoxin (reduced form 4:2) + H+ + Nicotinamide adenine dinucleotide - reduced + 2 Nicotinamide adenine dinucleotide phosphate ⇌ Ferredoxin (oxidized form 4:2) + Nicotinamide adenine dinucleotide + 2 Nicotinamide adenine dinucleotide phosphate - reduced  (cytosol)
   Genes: BP0847

10. NAD:FAD oxidoreductase
   Flavin adenine dinucleotide reduced + Ferredoxin (reduced form 4:2) + 2 Nicotinamide adenine dinucleotide ⇌ Flavin adenine dinucleotide oxidized + Ferredoxin (oxidized form 4:2) + 2 Nicotinamide adenine dinucleotide - reduced  (cytosol)
   Genes: BP0962 or BP0961

11. Rubredoxin oxidoreductase
   Nicotinamide adenine dinucleotide - reduced + 2 Rubredoxin oxidized → H+ + Nicotinamide adenine dinucleotide + 2 Rubredoxin reduced  (cytosol)
   Genes: BP0318

12. Rubredoxin oxygen reductase
   4 H+ + O2 + 4 Rubredoxin reduced → 2 H2O + 4 Rubredoxin oxidized  (cytosol)
   Genes: BP0318

Subsystem: Energy Metabolism